Tryptophan metabolism in Companilactobacillus crustorum
Subsystem of KBase model GCF_001951175.1, a genome-scale metabolic model of Companilactobacillus crustorum. It holds 3 reactions.
The model file names no subsystems; reactions are grouped by the subsystem or pathway that their identifiers have in BiGG, VMH, KEGG or MetaCyc, so a group may be only a fragment of its pathway.

1. L-Kynurenine hydrolase, EC 3.7.1.3
   L-Alanine + H+ + Anthranilate => H2O + L-Kynurenine  (cytosol)
   KEGG R00987

2. N-Formyl-L-kynurenine amidohydrolase, EC 3.5.1.9
   Formate + H+ + L-Kynurenine => H2O + N-Formylkynurenine  (cytosol)
   KEGG R01959

3. L-tryptophan:oxygen 2,3-oxidoreductase (decyclizing), EC 1.13.11.11, 1.13.11.52
   N-Formylkynurenine => O2 + L-Tryptophan  (cytosol)
   KEGG R00678